One subsystem of BiGGr 562_58213, a genome-scale metabolic model of Escherichia coli (genome 562.58213): 268 reactions and 9 genes (part 1 of 2).
The model file names no subsystems; reactions are grouped by the subsystem or pathway that their identifiers have in BiGG, VMH, KEGG or MetaCyc, so a group may be only a fragment of its pathway.

1. meso-2,6-Diaminoheptanedioate transport via diffusion (extracellular to periplasm)
   meso-2,6-diaminopimelic acid dizwitterion [extracellular space] <=> meso-2,6-diaminopimelic acid dizwitterion [periplasm]
   Genes: KAMOBLFA_03429 or KAMOBLFA_02811 or KAMOBLFA_02327 or KAMOBLFA_01508

2. 3-hydroxycinnamic acid transport via diffusion (extracellular to periplasm)
   trans-3-coumarate [extracellular space] <=> trans-3-coumarate [periplasm]
   Genes: KAMOBLFA_03429 or KAMOBLFA_02811 or KAMOBLFA_02327 or KAMOBLFA_01508

3. 3-(3-hydroxyphenyl)propionate transport via diffusion (extracellular to periplasm)
   3-(3-hydroxyphenyl)propanoate [extracellular space] <=> 3-(3-hydroxyphenyl)propanoate [periplasm]
   Genes: KAMOBLFA_02811 or KAMOBLFA_02327 or KAMOBLFA_01508 or KAMOBLFA_03429

4. Acetate transport via diffusion (extracellular to periplasm)
   acetate [extracellular space] <=> acetate [periplasm]
   Genes: KAMOBLFA_03429 or KAMOBLFA_02811 or KAMOBLFA_02327 or KAMOBLFA_01508

5. acetaldehyde transport via diffusion (extracellular to periplasm)
   acetaldehyde [extracellular space] <=> acetaldehyde [periplasm]
   Genes: KAMOBLFA_03429 or KAMOBLFA_02811 or KAMOBLFA_02327 or KAMOBLFA_01508

6. N-acetyl-D-mannosamine transport via diffusion (extracellular to periplasm)
   N-acetyl-D-mannosamine [extracellular space] <=> N-acetyl-D-mannosamine [periplasm]
   Genes: KAMOBLFA_01508 or KAMOBLFA_03429 or KAMOBLFA_02811 or KAMOBLFA_02327

7. L-glutamate transport via diffusion (extracellular to periplasm)
   L-glutamate(1-) [extracellular space] <=> L-glutamate(1-) [periplasm]
   Genes: KAMOBLFA_03429 or KAMOBLFA_02811 or KAMOBLFA_02327 or KAMOBLFA_01508

8. Glycine transport via diffusion (extracellular to periplasm)
   glycine [extracellular space] <=> glycine [periplasm]
   Genes: KAMOBLFA_03429 or KAMOBLFA_02811 or KAMOBLFA_02327 or KAMOBLFA_01508

9. Glyceraldehyde transport via diffusion (extracellular to periplasm)
   D-glyceraldehyde [extracellular space] <=> D-glyceraldehyde [periplasm]
   Genes: KAMOBLFA_03429 or KAMOBLFA_02811 or KAMOBLFA_02327 or KAMOBLFA_01508

10. Glycine betaine transport via diffusion (extracellular to periplasm)
   glycine betaine [extracellular space] <=> glycine betaine [periplasm]
   Genes: KAMOBLFA_03429 or KAMOBLFA_02811 or KAMOBLFA_02327 or KAMOBLFA_01508

11. glycerol transport via diffusion (extracellular to periplasm)
   glycerol [extracellular space] <=> glycerol [periplasm]
   Genes: KAMOBLFA_03429 or KAMOBLFA_02811 or KAMOBLFA_02327 or KAMOBLFA_01508

12. Glycerol-3-phosphate transport via diffusion (extracellular to periplasm)
   sn-glycerol 3-phosphate(2-) [extracellular space] <=> sn-glycerol 3-phosphate(2-) [periplasm]
   Genes: KAMOBLFA_03429 or KAMOBLFA_02811 or KAMOBLFA_02327 or KAMOBLFA_01508

13. glycolate transport via diffusion (extracellular to periplasm)
   glycolate [extracellular space] <=> glycolate [periplasm]
   Genes: KAMOBLFA_03429 or KAMOBLFA_02811 or KAMOBLFA_02327 or KAMOBLFA_01508

14. GTP transport via diffusion (extracellular to periplasm)
   GTP(4-) [extracellular space] <=> GTP(4-) [periplasm]
   Genes: KAMOBLFA_02327 or KAMOBLFA_01508 or KAMOBLFA_03429 or KAMOBLFA_02811

15. proton transport via diffusion (extracellular to periplasm)
   hydron [extracellular space] <=> hydron [periplasm]
   Genes: KAMOBLFA_03429 or KAMOBLFA_02811 or KAMOBLFA_02327 or KAMOBLFA_01508

16. hydrogen transport via diffusion (extracellular to periplasm)
   dihydrogen [extracellular space] <=> dihydrogen [periplasm]
   Genes: KAMOBLFA_03429 or KAMOBLFA_02811 or KAMOBLFA_02327 or KAMOBLFA_01508

17. H2O transport via diffusion (extracellular to periplasm)
   H2O [extracellular space] <=> H2O [periplasm]
   Genes: KAMOBLFA_04306 or KAMOBLFA_02356 or KAMOBLFA_02790 or KAMOBLFA_01508 or KAMOBLFA_03429 or KAMOBLFA_02327 or KAMOBLFA_02811

18. 1,5-Diaminopentane transport via diffusion (extracellular to periplasm)
   cadaverine(2+) [extracellular space] <=> cadaverine(2+) [periplasm]
   Genes: KAMOBLFA_03429 or KAMOBLFA_02811 or KAMOBLFA_02327 or KAMOBLFA_01508

19. (S)-Propane-1,2-diol transport via diffusion (extracellular to periplasm)
   (S)-propane-1,2-diol [extracellular space] <=> (S)-propane-1,2-diol [periplasm]
   Genes: KAMOBLFA_03429 or KAMOBLFA_02811 or KAMOBLFA_02327 or KAMOBLFA_01508

20. 2-dehydro-3-deoxy-D-gluconate transport via diffusion (extracellular to periplasm)
   2-dehydro-3-deoxy-D-gluconate [extracellular space] <=> 2-dehydro-3-deoxy-D-gluconate [periplasm]
   Genes: KAMOBLFA_03429 or KAMOBLFA_02811 or KAMOBLFA_02327 or KAMOBLFA_01508

21. D-galacturonate transport via diffusion (extracellular to periplasm)
   aldehydo-D-galacturonate [extracellular space] <=> aldehydo-D-galacturonate [periplasm]
   Genes: KAMOBLFA_03429 or KAMOBLFA_02811 or KAMOBLFA_02327 or KAMOBLFA_01508

22. D-galactose transport via diffusion (extracellular to periplasm)
   alpha-D-galactose [extracellular space] <=> alpha-D-galactose [periplasm]
   Genes: KAMOBLFA_03429 or KAMOBLFA_02811 or KAMOBLFA_02327 or KAMOBLFA_01508

23. D-galactarte transport via diffusion (extracellular to periplasm)
   galactarate(2-) [extracellular space] <=> galactarate(2-) [periplasm]
   Genes: KAMOBLFA_03429 or KAMOBLFA_02811 or KAMOBLFA_02327 or KAMOBLFA_01508

24. D-galactonate transport via diffusion (extracellular to periplasm)
   D-galactonate [extracellular space] <=> D-galactonate [periplasm]
   Genes: KAMOBLFA_03429 or KAMOBLFA_02811 or KAMOBLFA_02327 or KAMOBLFA_01508

25. Galactitol transport via diffusion (extracellular to periplasm)
   galactitol [extracellular space] <=> galactitol [periplasm]
   Genes: KAMOBLFA_03429 or KAMOBLFA_02811 or KAMOBLFA_02327 or KAMOBLFA_01508

26. D-glucosamine transport via diffusion (extracellular to periplasm)
   2-ammonio-2-deoxy-D-glucopyranose [extracellular space] <=> 2-ammonio-2-deoxy-D-glucopyranose [periplasm]
   Genes: KAMOBLFA_03429 or KAMOBLFA_02811 or KAMOBLFA_02327 or KAMOBLFA_01508

27. gamma-butyrobetaine transport via diffusion (extracellular to periplasm)
   4-(trimethylammonio)butanoate [extracellular space] <=> 4-(trimethylammonio)butanoate [periplasm]
   Genes: KAMOBLFA_03429 or KAMOBLFA_02811 or KAMOBLFA_02327 or KAMOBLFA_01508

28. Indole transport via diffusion (extracellular to periplasm)
   3H-indole [extracellular space] <=> 3H-indole [periplasm]
   Genes: KAMOBLFA_03429 or KAMOBLFA_02811 or KAMOBLFA_02327 or KAMOBLFA_01508

29. L-lactate transport via diffusion (extracellular to periplasm)
   (S)-lactate [extracellular space] <=> (S)-lactate [periplasm]
   Genes: KAMOBLFA_02811 or KAMOBLFA_02327 or KAMOBLFA_01508 or KAMOBLFA_03429

30. L-histidine transport via diffusion (extracellular to periplasm)
   L-histidine zwitterion [extracellular space] <=> L-histidine zwitterion [periplasm]
   Genes: KAMOBLFA_03429 or KAMOBLFA_02811 or KAMOBLFA_02327 or KAMOBLFA_01508

31. Hexanoate transport via diffusion (extracellular to periplasm)
   hexanoate [extracellular space] <=> hexanoate [periplasm]
   Genes: KAMOBLFA_03429 or KAMOBLFA_02811 or KAMOBLFA_02327 or KAMOBLFA_01508

32. Hypoxanthine transport via diffusion (extracellular to periplasm)
   hypoxanthine [extracellular space] <=> hypoxanthine [periplasm]
   Genes: KAMOBLFA_01508 or KAMOBLFA_03429 or KAMOBLFA_02811 or KAMOBLFA_02327

33. L-idonate transport via diffusion (extracellular to periplasm)
   L-idonate [extracellular space] <=> L-idonate [periplasm]
   Genes: KAMOBLFA_03429 or KAMOBLFA_02811 or KAMOBLFA_02327 or KAMOBLFA_01508

34. L-isoleucine transport via diffusion (extracellular to periplasm)
   L-isoleucine zwitterion [extracellular space] <=> L-isoleucine zwitterion [periplasm]
   Genes: KAMOBLFA_03429 or KAMOBLFA_02811 or KAMOBLFA_02327 or KAMOBLFA_01508

35. inositol transport via diffusion (extracellular to periplasm)
   myo-inositol [extracellular space] <=> myo-inositol [periplasm]
   Genes: KAMOBLFA_03429 or KAMOBLFA_02811 or KAMOBLFA_02327 or KAMOBLFA_01508

36. potassium transport via diffusion (extracellular to periplasm)
   potassium(1+) [extracellular space] <=> potassium(1+) [periplasm]
   Genes: KAMOBLFA_03429 or KAMOBLFA_02811 or KAMOBLFA_02327 or KAMOBLFA_01508

37. D-glucarate transport via diffusion (extracellular to periplasm)
   D-glucarate(2-) [extracellular space] <=> D-glucarate(2-) [periplasm]
   Genes: KAMOBLFA_03429 or KAMOBLFA_02811 or KAMOBLFA_02327 or KAMOBLFA_01508

38. D-gluconate transport via diffusion (extracellular to periplasm)
   D-gluconate [extracellular space] <=> D-gluconate [periplasm]
   Genes: KAMOBLFA_03429 or KAMOBLFA_02811 or KAMOBLFA_02327 or KAMOBLFA_01508

39. D-glucuronat transport via diffusion (extracellular to periplasm)
   D-glucopyranuronate [extracellular space] <=> D-glucopyranuronate [periplasm]
   Genes: KAMOBLFA_03429 or KAMOBLFA_02811 or KAMOBLFA_02327 or KAMOBLFA_01508

40. L-glutamine transport via diffusion (extracellular to periplasm)
   L-glutamine [extracellular space] <=> L-glutamine [periplasm]
   Genes: KAMOBLFA_02811 or KAMOBLFA_02327 or KAMOBLFA_01508 or KAMOBLFA_03429

41. oxygen transport via diffusion (extracellular to periplasm)
   dioxygen [extracellular space] <=> dioxygen [periplasm]
   Genes: KAMOBLFA_03429 or KAMOBLFA_02811 or KAMOBLFA_02327 or KAMOBLFA_01508

42. Octanoate transport via diffusion (extracellular to periplasm)
   octanoate [extracellular space] <=> octanoate [periplasm]
   Genes: KAMOBLFA_03429 or KAMOBLFA_02811 or KAMOBLFA_02327 or KAMOBLFA_01508

43. D-lactate transport via diffusion (extracellular to periplasm)
   (R)-lactate [extracellular space] <=> (R)-lactate [periplasm]
   Genes: KAMOBLFA_03429 or KAMOBLFA_02811 or KAMOBLFA_02327 or KAMOBLFA_01508

44. ornithine transport via diffusion (extracellular to periplasm)
   L-ornithinium(1+) [extracellular space] <=> L-ornithinium(1+) [periplasm]
   Genes: KAMOBLFA_03429 or KAMOBLFA_02811 or KAMOBLFA_02327 or KAMOBLFA_01508

45. fructoselysine transporter via diffusion (extracellular)
   fructosyllysine(1+) [extracellular space] <=> fructosyllysine(1+) [periplasm]
   Genes: KAMOBLFA_03429 or KAMOBLFA_02811 or KAMOBLFA_02327 or KAMOBLFA_01508

46. glucose transport via diffusion (extracellular to periplasm)
   D-glucopyranose [extracellular space] => D-glucopyranose [periplasm]
   Genes: KAMOBLFA_04126

47. L-aspartate transport via diffusion (extracellular to periplasm)
   L-aspartate(1-) [extracellular space] <=> L-aspartate(1-) [periplasm]
   Genes: KAMOBLFA_03429 or KAMOBLFA_02811 or KAMOBLFA_02327 or KAMOBLFA_01508

48. L-phenylalanine transport via diffusion (extracellular to periplasm)
   L-phenylalanine zwitterion [extracellular space] <=> L-phenylalanine zwitterion [periplasm]
   Genes: KAMOBLFA_03429 or KAMOBLFA_02811 or KAMOBLFA_02327 or KAMOBLFA_01508

49. phosphate transport via diffusion (extracellular to periplasm)
   phosphate [extracellular space] <=> phosphate [periplasm]
   Genes: KAMOBLFA_03429 or KAMOBLFA_02811 or KAMOBLFA_02327 or KAMOBLFA_01508

50. L-rhamnose transport via diffusion (extracellular to periplasm)
   L-rhamnopyranose [extracellular space] <=> L-rhamnopyranose [periplasm]
   Genes: KAMOBLFA_03429 or KAMOBLFA_01508 or KAMOBLFA_02811 or KAMOBLFA_02327

51. Lactose transport via diffusion (extracellular to periplasm)
   lactose [extracellular space] <=> lactose [periplasm]
   Genes: KAMOBLFA_03429 or KAMOBLFA_02811 or KAMOBLFA_02327 or KAMOBLFA_01508

52. L-leucine transport via diffusion (extracellular to periplasm)
   L-leucine zwitterion [extracellular space] <=> L-leucine zwitterion [periplasm]
   Genes: KAMOBLFA_03429 or KAMOBLFA_02811 or KAMOBLFA_02327 or KAMOBLFA_01508

53. L-lysine transport via diffusion (extracellular to periplasm)
   L-lysinium(1+) [extracellular space] <=> L-lysinium(1+) [periplasm]
   Genes: KAMOBLFA_03429 or KAMOBLFA_02811 or KAMOBLFA_02327 or KAMOBLFA_01508

54. L-Lyxose transport via diffusion (extracellular to periplasm)
   L-lyxopyranose [extracellular space] <=> L-lyxopyranose [periplasm]
   Genes: KAMOBLFA_03429 or KAMOBLFA_02811 or KAMOBLFA_02327 or KAMOBLFA_01508

55. D-mannose transport via diffusion (extracellular to periplasm)
   D-mannopyranose [extracellular space] <=> D-mannopyranose [periplasm]
   Genes: KAMOBLFA_03429 or KAMOBLFA_02811 or KAMOBLFA_02327 or KAMOBLFA_01508

56. Mannose 6-phosphate transport via diffusion (extracellular to periplasm)
   alpha-D-mannose 6-phosphate(2-) [extracellular space] <=> alpha-D-mannose 6-phosphate(2-) [periplasm]
   Genes: KAMOBLFA_01508 or KAMOBLFA_03429 or KAMOBLFA_02811 or KAMOBLFA_02327

57. melibiose transport via diffusion (extracellular to periplasm)
   melibiose [extracellular space] <=> melibiose [periplasm]
   Genes: KAMOBLFA_03429 or KAMOBLFA_02811 or KAMOBLFA_02327 or KAMOBLFA_01508

58. Dimethyl sulfoxide transport via diffusion (extracellular to periplasm)
   dimethyl sulfoxide [extracellular space] <=> dimethyl sulfoxide [periplasm]
   Genes: KAMOBLFA_03429 or KAMOBLFA_02811 or KAMOBLFA_02327 or KAMOBLFA_01508

59. D-fructose transport via diffusion (extracellular to periplasm)
   beta-D-fructofuranose [extracellular space] <=> beta-D-fructofuranose [periplasm]
   Genes: KAMOBLFA_03429 or KAMOBLFA_02811 or KAMOBLFA_02327 or KAMOBLFA_01508

60. L-fucose transport via diffusion (extracellular to periplasm)
   alpha-L-fucose [extracellular space] <=> alpha-L-fucose [periplasm]
   Genes: KAMOBLFA_03429 or KAMOBLFA_02811 or KAMOBLFA_02327 or KAMOBLFA_01508

61. Fumarate transport via diffusion (extracellular to periplasm)
   fumarate(2-) [extracellular space] <=> fumarate(2-) [periplasm]
   Genes: KAMOBLFA_03429 or KAMOBLFA_02811 or KAMOBLFA_02327 or KAMOBLFA_01508

62. iron (II) transport via diffusion (extracellular to periplasm)
   iron(2+) [extracellular space] <=> iron(2+) [periplasm]
   Genes: KAMOBLFA_02327 or KAMOBLFA_01508 or KAMOBLFA_03429 or KAMOBLFA_02811

63. NMN transport via diffusion (extracellular to periplasm)
   NMN(-) [extracellular space] <=> NMN(-) [periplasm]
   Genes: KAMOBLFA_03429 or KAMOBLFA_02811 or KAMOBLFA_02327 or KAMOBLFA_01508

64. nitrite transport via diffusion (extracellular to periplasm)
   nitrite [extracellular space] <=> nitrite [periplasm]
   Genes: KAMOBLFA_03429 or KAMOBLFA_02811 or KAMOBLFA_02327 or KAMOBLFA_01508

65. 23cAMP transport via diffusion (extracellular to periplasm)
   2',3'-cyclic AMP(1-) [extracellular space] <=> 2',3'-cyclic AMP(1-) [periplasm]
   Genes: KAMOBLFA_03429 or KAMOBLFA_02811 or KAMOBLFA_02327 or KAMOBLFA_01508

66. 23cCMP transport via diffusion (extracellular to periplasm)
   2',3'-cyclic CMP(1-) [extracellular space] <=> 2',3'-cyclic CMP(1-) [periplasm]
   Genes: KAMOBLFA_03429 or KAMOBLFA_02811 or KAMOBLFA_02327 or KAMOBLFA_01508

67. 23cUMP transport via diffusion (extracellular to periplasm)
   2',3'-cyclic UMP(1-) [extracellular space] <=> 2',3'-cyclic UMP(1-) [periplasm]
   Genes: KAMOBLFA_03429 or KAMOBLFA_02811 or KAMOBLFA_02327 or KAMOBLFA_01508

68. 23cGMP transport via diffusion (extracellular to periplasm)
   2',3'-cyclic GMP(1-) [extracellular space] <=> 2',3'-cyclic GMP(1-) [periplasm]
   Genes: KAMOBLFA_03429 or KAMOBLFA_02811 or KAMOBLFA_02327 or KAMOBLFA_01508

69. 3AMP transport via diffusion (extracellular to periplasm)
   3'-AMP(2-) [extracellular space] <=> 3'-AMP(2-) [periplasm]
   Genes: KAMOBLFA_03429 or KAMOBLFA_02811 or KAMOBLFA_02327 or KAMOBLFA_01508

70. 3CMP transport via diffusion (extracellular to periplasm)
   3'-CMP(2-) [extracellular space] <=> 3'-CMP(2-) [periplasm]
   Genes: KAMOBLFA_03429 or KAMOBLFA_02811 or KAMOBLFA_02327 or KAMOBLFA_01508

71. GDP transport via diffusion (extracellular to periplasm)
   GDP(3-) [extracellular space] <=> GDP(3-) [periplasm]
   Genes: KAMOBLFA_02811 or KAMOBLFA_02327 or KAMOBLFA_01508 or KAMOBLFA_03429

72. Trimethylamine transport via diffusion (extracellular to periplasm)
   trimethylammonium [extracellular space] <=> trimethylammonium [periplasm]
   Genes: KAMOBLFA_03429 or KAMOBLFA_02811 or KAMOBLFA_02327 or KAMOBLFA_01508

73. Trimethylamine N-oxide transport via diffusion (extracellular to periplasm)
   trimethylamine N-oxide [extracellular space] <=> trimethylamine N-oxide [periplasm]
   Genes: KAMOBLFA_03429 or KAMOBLFA_02811 or KAMOBLFA_02327 or KAMOBLFA_01508

74. trehalose transport via diffusion (extracellular to periplasm)
   alpha,alpha-trehalose [extracellular space] <=> alpha,alpha-trehalose [periplasm]
   Genes: KAMOBLFA_03429 or KAMOBLFA_02811 or KAMOBLFA_02327 or KAMOBLFA_01508

75. L-tryptophan transport via diffusion (extracellular to periplasm)
   L-tryptophan zwitterion [extracellular space] <=> L-tryptophan zwitterion [periplasm]
   Genes: KAMOBLFA_03429 or KAMOBLFA_02811 or KAMOBLFA_02327 or KAMOBLFA_01508

76. Pantothenate transport via diffusion (extracellular to periplasm)
   (R)-pantothenate [extracellular space] <=> (R)-pantothenate [periplasm]
   Genes: KAMOBLFA_03429 or KAMOBLFA_02811 or KAMOBLFA_02327 or KAMOBLFA_01508

77. L-tyrosine transport via diffusion (extracellular to periplasm)
   L-tyrosine [extracellular space] <=> L-tyrosine [periplasm]
   Genes: KAMOBLFA_03429 or KAMOBLFA_02811 or KAMOBLFA_02327 or KAMOBLFA_01508

78. uracil transport via diffusion (extracellular to periplasm)
   uracil [extracellular space] <=> uracil [periplasm]
   Genes: KAMOBLFA_03429 or KAMOBLFA_02811 or KAMOBLFA_02327 or KAMOBLFA_01508

79. Urea transport via diffusion (extracellular to periplasm)
   carbamimidic acid [extracellular space] <=> carbamimidic acid [periplasm]
   Genes: KAMOBLFA_03429 or KAMOBLFA_02811 or KAMOBLFA_02327 or KAMOBLFA_01508

80. ethanesulfonate transport via diffusion (extracellular to periplasm)
   ethanesulfonate [extracellular space] <=> ethanesulfonate [periplasm]
   Genes: KAMOBLFA_03429 or KAMOBLFA_02811 or KAMOBLFA_02327 or KAMOBLFA_01508

81. butanesulfonate transport via diffusion (extracellular to periplasm)
   butane-1-sulfonate [extracellular space] <=> butane-1-sulfonate [periplasm]
   Genes: KAMOBLFA_03429 or KAMOBLFA_02811 or KAMOBLFA_02327 or KAMOBLFA_01508

82. lipoate transport via diffusion (extracellular to periplasm)
   (R)-lipoic acid [extracellular space] <=> (R)-lipoic acid [periplasm]
   Genes: KAMOBLFA_02327 or KAMOBLFA_01508 or KAMOBLFA_02811 or KAMOBLFA_03429

83. L-valine transport via diffusion (extracellular to periplasm)
   L-valine zwitterion [extracellular space] <=> L-valine zwitterion [periplasm]
   Genes: KAMOBLFA_03429 or KAMOBLFA_02811 or KAMOBLFA_02327 or KAMOBLFA_01508

84. xanthine transport via diffusion (extracellular to periplasm)
   7H-xanthine [extracellular space] <=> 7H-xanthine [periplasm]
   Genes: KAMOBLFA_03429 or KAMOBLFA_02811 or KAMOBLFA_02327 or KAMOBLFA_01508

85. D-xylose transport via diffusion (extracellular to periplasm)
   D-xylopyranose [extracellular space] <=> D-xylopyranose [periplasm]
   Genes: KAMOBLFA_03429 or KAMOBLFA_02811 or KAMOBLFA_02327 or KAMOBLFA_01508

86. 3-phenylpropionate transport via diffusion (extracellular to periplasm)
   3-phenylpropionate [extracellular space] <=> 3-phenylpropionate [periplasm]
   Genes: KAMOBLFA_03429 or KAMOBLFA_02811 or KAMOBLFA_02327 or KAMOBLFA_01508

87. 4-aminobutyrate transport via diffusion (extracellular to periplasm)
   gamma-aminobutyric acid [extracellular space] <=> gamma-aminobutyric acid [periplasm]
   Genes: KAMOBLFA_03429 or KAMOBLFA_02811 or KAMOBLFA_02327 or KAMOBLFA_01508

88. Phosphonate transport via diffusion (extracellular to periplasm)
   hydrogenphosphite [extracellular space] <=> hydrogenphosphite [periplasm]
   Genes: KAMOBLFA_03429 or KAMOBLFA_02811 or KAMOBLFA_02327 or KAMOBLFA_01508

89. beta D-galactose transport via diffusion (extracellular to periplasm)
   beta-D-galactose [extracellular space] <=> beta-D-galactose [periplasm]
   Genes: KAMOBLFA_01508 or KAMOBLFA_03429 or KAMOBLFA_02811 or KAMOBLFA_02327

90. putrescine transport via diffusion (extracellular to periplasm)
   1,4-butanediammonium [extracellular space] <=> 1,4-butanediammonium [periplasm]
   Genes: KAMOBLFA_03429 or KAMOBLFA_02811 or KAMOBLFA_02327 or KAMOBLFA_01508

91. pyruvate transport via diffusion (extracellular to periplasm)
   pyruvate [extracellular space] <=> pyruvate [periplasm]
   Genes: KAMOBLFA_03429 or KAMOBLFA_02811 or KAMOBLFA_02327 or KAMOBLFA_01508

92. sulfoaceate transport via diffusion (extracellular to periplasm)
   sulfonatoacetate [extracellular space] <=> sulfonatoacetate [periplasm]
   Genes: KAMOBLFA_02327 or KAMOBLFA_01508 or KAMOBLFA_03429 or KAMOBLFA_02811

93. D-serine transport via diffusion (extracellular to periplasm)
   D-serine [extracellular space] <=> D-serine [periplasm]
   Genes: KAMOBLFA_03429 or KAMOBLFA_02811 or KAMOBLFA_02327 or KAMOBLFA_01508

94. L-serine transport via diffusion (extracellular to periplasm)
   L-serine [extracellular space] <=> L-serine [periplasm]
   Genes: KAMOBLFA_03429 or KAMOBLFA_02811 or KAMOBLFA_02327 or KAMOBLFA_01508

95. nitric oxide transport via diffusion (extracellular to periplasm)
   nitric oxide [extracellular space] <=> nitric oxide [periplasm]
   Genes: KAMOBLFA_03429 or KAMOBLFA_02811 or KAMOBLFA_02327 or KAMOBLFA_01508

96. nitrious oxide transport via diffusion (extracellular to periplasm)
   dinitrogen oxide [extracellular space] <=> dinitrogen oxide [periplasm]
   Genes: KAMOBLFA_03429 or KAMOBLFA_02811 or KAMOBLFA_02327 or KAMOBLFA_01508

97. phenethylamine transport via diffusion (extracellular to periplasm)
   2-phenylethanaminium [extracellular space] <=> 2-phenylethanaminium [periplasm]
   Genes: KAMOBLFA_03429 or KAMOBLFA_02811 or KAMOBLFA_02327 or KAMOBLFA_01508

98. phenethylacetaldehyde transport via diffusion (extracellular to periplasm)
   phenylacetaldehyde [extracellular space] <=> phenylacetaldehyde [periplasm]
   Genes: KAMOBLFA_03429 or KAMOBLFA_02811 or KAMOBLFA_02327 or KAMOBLFA_01508

99. N-acetyl-D-galactosamine 1-phosphate transport via diffusion (extracellular to periplasm)
   N-acetyl-alpha-D-galactosamine 1-phosphate(2-) [extracellular space] <=> N-acetyl-alpha-D-galactosamine 1-phosphate(2-) [periplasm]
   Genes: KAMOBLFA_03429 or KAMOBLFA_02811 or KAMOBLFA_02327 or KAMOBLFA_01508

100. N-acetyl-D-galactosamine transport via diffusion (extracellular to periplasm)
   N-acetyl-alpha-D-galactosamine [extracellular space] <=> N-acetyl-alpha-D-galactosamine [periplasm]
   Genes: KAMOBLFA_03429 or KAMOBLFA_02811 or KAMOBLFA_02327 or KAMOBLFA_01508

101. D-glucuronate 1-phosphate transport via diffusion (extracellular to periplasm)
   1-phosphonato-alpha-D-glucuronate(3-) [extracellular space] <=> 1-phosphonato-alpha-D-glucuronate(3-) [periplasm]
   Genes: KAMOBLFA_03429 or KAMOBLFA_02811 or KAMOBLFA_02327 or KAMOBLFA_01508

102. UDP-D-glucuronate transport via diffusion (extracellular to periplasm)
   UDP-alpha-D-glucuronate(3-) [extracellular space] <=> UDP-alpha-D-glucuronate(3-) [periplasm]
   Genes: KAMOBLFA_03429 or KAMOBLFA_02811 or KAMOBLFA_02327 or KAMOBLFA_01508

103. isethionate transport via diffusion (extracellular to periplasm)
   isethionate [extracellular space] <=> isethionate [periplasm]
   Genes: KAMOBLFA_03429 or KAMOBLFA_02811 or KAMOBLFA_02327 or KAMOBLFA_01508

104. UDPglucose transport via diffusion (extracellular to periplasm)
   UDP-alpha-D-glucose(2-) [extracellular space] <=> UDP-alpha-D-glucose(2-) [periplasm]
   Genes: KAMOBLFA_03429 or KAMOBLFA_02811 or KAMOBLFA_02327 or KAMOBLFA_01508

105. UDPgalactose transport via diffusion (extracellular to periplasm)
   UDP-alpha-D-galactose(2-) [extracellular space] <=> UDP-alpha-D-galactose(2-) [periplasm]
   Genes: KAMOBLFA_02811 or KAMOBLFA_02327 or KAMOBLFA_01508 or KAMOBLFA_03429

106. N-acetyl-D-glucosamine 1-phosphate transport via diffusion (extracellular to periplasm)
   N-acetyl-alpha-D-glucosamine 1-phosphate(2-) [extracellular space] <=> N-acetyl-alpha-D-glucosamine 1-phosphate(2-) [periplasm]
   Genes: KAMOBLFA_03429 or KAMOBLFA_02811 or KAMOBLFA_02327 or KAMOBLFA_01508

107. UDP-N-acetyl-D-glucosamine transport via diffusion (extracellular to periplasm)
   UDP-N-acetyl-alpha-D-glucosamine(2-) [extracellular space] <=> UDP-N-acetyl-alpha-D-glucosamine(2-) [periplasm]
   Genes: KAMOBLFA_03429 or KAMOBLFA_02811 or KAMOBLFA_02327 or KAMOBLFA_01508

108. UDP-N-acetyl-D-galactosamine transport via diffusion (extracellular to periplasm)
   UDP-N-acetyl-alpha-D-galactosamine(2-) [extracellular space] <=> UDP-N-acetyl-alpha-D-galactosamine(2-) [periplasm]
   Genes: KAMOBLFA_03429 or KAMOBLFA_02811 or KAMOBLFA_02327 or KAMOBLFA_01508

109. Cyanide transport via diffusion (extracellular to periplasm)
   hydrogen cyanide [extracellular space] <=> hydrogen cyanide [periplasm]
   Genes: KAMOBLFA_03429 or KAMOBLFA_02811 or KAMOBLFA_02327 or KAMOBLFA_01508

110. sulfite transport via diffusion (extracellular to periplasm)
   sulfite [extracellular space] <=> sulfite [periplasm]
   Genes: KAMOBLFA_03429 or KAMOBLFA_02811 or KAMOBLFA_02327 or KAMOBLFA_01508

111. Thiocyanate transport via diffusion (extracellular to periplasm)
   thiocyanate [extracellular space] <=> thiocyanate [periplasm]
   Genes: KAMOBLFA_03429 or KAMOBLFA_02811 or KAMOBLFA_02327 or KAMOBLFA_01508

112. L-methionine S-oxide diffusion (extracellular)
   L-methionine (S)-S-oxide [extracellular space] <=> L-methionine (S)-S-oxide [periplasm]
   Genes: KAMOBLFA_03429 or KAMOBLFA_02811 or KAMOBLFA_02327 or KAMOBLFA_01508

113. L-methionine R-oxide diffusion (extracellular)
   L-methionine (R)-S-oxide [extracellular space] <=> L-methionine (R)-S-oxide [periplasm]
   Genes: KAMOBLFA_03429 or KAMOBLFA_02811 or KAMOBLFA_02327 or KAMOBLFA_01508

114. 3UMP transport via diffusion (extracellular to periplasm)
   3'-UMP(2-) [extracellular space] <=> 3'-UMP(2-) [periplasm]
   Genes: KAMOBLFA_03429 or KAMOBLFA_02811 or KAMOBLFA_02327 or KAMOBLFA_01508

115. methanesulfonate transport via diffusion (extracellular to periplasm)
   methanesulfonate [extracellular space] <=> methanesulfonate [periplasm]
   Genes: KAMOBLFA_03429 or KAMOBLFA_02811 or KAMOBLFA_02327 or KAMOBLFA_01508

116. 3GMP transport via diffusion (extracellular to periplasm)
   guanosine 3'-monophosphate(2-) [extracellular space] <=> guanosine 3'-monophosphate(2-) [periplasm]
   Genes: KAMOBLFA_03429 or KAMOBLFA_02811 or KAMOBLFA_02327 or KAMOBLFA_01508

117. sulfate transport via diffusion (extracellular to periplasm)
   sulfate [extracellular space] <=> sulfate [periplasm]
   Genes: KAMOBLFA_03429 or KAMOBLFA_02811 or KAMOBLFA_02327 or KAMOBLFA_01508

118. dopamine transport via diffusion (extracellular to periplasm)
   dopaminium(1+) [extracellular space] <=> dopaminium(1+) [periplasm]
   Genes: KAMOBLFA_03429 or KAMOBLFA_02811 or KAMOBLFA_02327 or KAMOBLFA_01508

119. 4-hydroxyphenylacetaldehyde transport via diffusion (extracellular to periplasm)
   (4-hydroxyphenyl)acetaldehyde [extracellular space] <=> (4-hydroxyphenyl)acetaldehyde [periplasm]
   Genes: KAMOBLFA_03429 or KAMOBLFA_02811 or KAMOBLFA_02327 or KAMOBLFA_01508

120. spermidine transport via diffusion (extracellular to periplasm)
   spermidine(3+) [extracellular space] <=> spermidine(3+) [periplasm]
   Genes: KAMOBLFA_01508 or KAMOBLFA_03429 or KAMOBLFA_02811 or KAMOBLFA_02327

121. ethanolamine transport via diffusion (extracellular)
   ethanolaminium(1+) [extracellular space] <=> ethanolaminium(1+) [periplasm]
   Genes: KAMOBLFA_03429 or KAMOBLFA_02811 or KAMOBLFA_02327 or KAMOBLFA_01508

122. glycerophosphserine transport via diffusion (extracellular to periplasm)
   sn-glycero-3-phosphoserine(1-) [extracellular space] <=> sn-glycero-3-phosphoserine(1-) [periplasm]
   Genes: KAMOBLFA_03429 or KAMOBLFA_02811 or KAMOBLFA_02327 or KAMOBLFA_01508

123. succinate transport via diffusion (extracellular to periplasm)
   succinate(2-) [extracellular space] <=> succinate(2-) [periplasm]
   Genes: KAMOBLFA_03429 or KAMOBLFA_02811 or KAMOBLFA_02327 or KAMOBLFA_01508

124. sucrose transport transport via diffusion (extracellular to periplasm)
   sucrose [extracellular space] <=> sucrose [periplasm]
   Genes: KAMOBLFA_03429 or KAMOBLFA_02811 or KAMOBLFA_02327 or KAMOBLFA_01508

125. Glycerol-2-phosphate transport via diffusion (extracellular to periplasm)
   glycerol 2-phosphate(2-) [extracellular space] <=> glycerol 2-phosphate(2-) [periplasm]
   Genes: KAMOBLFA_03429 or KAMOBLFA_02811 or KAMOBLFA_02327 or KAMOBLFA_01508

126. phospho-L-serine transport via diffusion (extracellular to periplasm)
   O-phosphonato-L-serine(2-) [extracellular space] <=> O-phosphonato-L-serine(2-) [periplasm]
   Genes: KAMOBLFA_03429 or KAMOBLFA_02811 or KAMOBLFA_02327 or KAMOBLFA_01508

127. Tartrate transport via diffusion (extracellular to periplasm)
   L-tartrate(2-) [extracellular space] <=> L-tartrate(2-) [periplasm]
   Genes: KAMOBLFA_03429 or KAMOBLFA_02811 or KAMOBLFA_02327 or KAMOBLFA_01508

128. Ribose 5-phosphate transport via diffusion (extracellular to periplasm)
   D-ribofuranose 5-phosphate(2-) [extracellular space] <=> D-ribofuranose 5-phosphate(2-) [periplasm]
   Genes: KAMOBLFA_03429 or KAMOBLFA_02811 or KAMOBLFA_02327 or KAMOBLFA_01508

129. phospho-L-threonine transport via diffusion (extracellular to periplasm)
   O-phosphonato-L-threonine(2-) [extracellular space] <=> O-phosphonato-L-threonine(2-) [periplasm]
   Genes: KAMOBLFA_03429 or KAMOBLFA_02811 or KAMOBLFA_02327 or KAMOBLFA_01508

130. phopho-L-tyrosine transport via diffusion (extracellular to periplasm)
   O(4)-phosphonatotyrosine(2-) [extracellular space] <=> O(4)-phosphonatotyrosine(2-) [periplasm]
   Genes: KAMOBLFA_03429 or KAMOBLFA_02811 or KAMOBLFA_02327 or KAMOBLFA_01508

131. taurine transport via diffusion (extracellular to periplasm)
   taurine [extracellular space] <=> taurine [periplasm]
   Genes: KAMOBLFA_03429 or KAMOBLFA_02811 or KAMOBLFA_02327 or KAMOBLFA_01508

132. L-threonine transport via diffusion (extracellular to periplasm)
   L-threonine zwitterion [extracellular space] <=> L-threonine zwitterion [periplasm]
   Genes: KAMOBLFA_03429 or KAMOBLFA_02811 or KAMOBLFA_02327 or KAMOBLFA_01508

133. thymidine transport via diffusion (extracellular to periplasm)
   thymidine [extracellular space] <=> thymidine [periplasm]
   Genes: KAMOBLFA_03429 or KAMOBLFA_02811 or KAMOBLFA_02327 or KAMOBLFA_01508

134. citrate transport via diffusion (extracellular to periplasm)
   citrate(3-) [extracellular space] <=> citrate(3-) [periplasm]
   Genes: KAMOBLFA_03429 or KAMOBLFA_02811 or KAMOBLFA_02327 or KAMOBLFA_01508

Subsystem: Transport, Outer Membrane Porin